Generated by homology with MetaCyc database (JunGeng/Microbiota-D3): L-cysteine biosynthesis VI (from L-methionine)
Organism: Ligilactobacillus salivarius UCC118
4 reactions and 4 genes.

1. S-adenosylhomocysteine nucleosidase, EC 3.2.2.9
   S-adenosyl-L-homocysteine + H2O → adenine + S-ribosyl-L-homocysteine  (system)
   Genes: YP_535752.1

2. S-ribosylhomocysteine lyase, EC 4.4.1.21
   S-ribosyl-L-homocysteine → autoinducer 2 + L-homocysteine  (system)
   Genes: YP_536064.1

3. cystathionine beta-synthase, EC 4.2.1.22
   L-homocysteine + L-serine ⇌ L-cystathionine + H2O  (system)
   Genes: YP_534932.1

4. cystathionine gamma-synthase;cystathionine gamma-lyase;O-succinylhomoserine(thiol)-lyase, EC 2.5.1.48
   L-cysteine + O-succinyl-L-homoserine ⇌ L-cystathionine + H+ + succinate  (system)
   Genes: YP_534933.1

Genes: YP_534932.1, YP_535752.1, YP_536064.1, YP_534933.1